One subsystem of Lactobacillus_reuteri_MM2_3_ (opencobra/cobratoolbox), a genome-scale metabolic model of Limosilactobacillus reuteri MM2-3: 4 reactions and 4 genes.

1. galactosyltransferase I (LPS core synthesis)
   glucosyl-inner core oligosaccharide lipid A + UDPglucose -> galactosyl-glucosyl-inner core oligosaccharide lipid A + H+ + UDP  (cytosol)
   Genes: 585517.3.peg.569

2. glucosyltransferase III (LPS core synthesis)
   glucosyl-galactosyl-glucosyl-inner core oligosaccharide lipid A + UDPglucose -> glucosyl-glucosyl-galactosyl-glucosyl-inner core oligosaccharide lipid A + H+ + UDP  (cytosol)
   Genes: 585517.3.peg.850

3. Glucosyltransferase IV, reversible
   phosphate + Sucrose <-> D-Fructose + D-Glucose 1-phosphate  (cytosol)
   Genes: 585517.3.peg.738

4. dTDP-4-dehydrorhamnose reductase, reversible
   dTDP-4-dehydro-6-deoxy-L-mannose(2-) + H+ + NADPH <-> dTDP-L-rhamnose + NADP+  (cytosol)
   Genes: 585517.3.peg.1479

Subsystem: Lipopolysaccharide biosynthesis